Pathway: Metabolic pathways - Salvia splendens (scarlet sage) (part 10 of 15)
KEGG pathway sspl01100
Organism: Salvia splendens (scarlet sage) (Eukaryotes > Plants > Eudicots > Mint family)
Projected from a reference pathway through KEGG orthologs, so not all of it need apply to this organism.

Further reactions:
* Eriodictyol <=> Taxifolin. Eriodictyol + 2-Oxoglutarate + Oxygen <=> Taxifolin + Succinate + CO2 (R03640, EC 1.14.11.9). Catalysed by naringenin 3-dioxygenase: 121759171, 121773225.
* Taxifolin <=> Quercetin. Taxifolin + 2-Oxoglutarate + Oxygen <=> Quercetin + Succinate + CO2 + H2O (R02160, EC 1.14.20.6). Catalysed by flavonol synthase: 121795166.
* Quercetin <=> Isoquercitrin. Isoquercitrin + H2O <=> Quercetin + beta-D-Glucose (R13065, EC 3.2.1.21). Catalysed by beta-glucosidase: 121741741, 121741874, 121742417, 121743403, 121744975, 121745358, 121777637, 121785908, 121787021, 121789002, 121790667, 121792137, 121798952, 121811189; beta-glucosidase: 121784928, 121787436, 121802210, 121809533.
* Taxifolin <=> Dihydrokaempferol. Dihydrokaempferol + [Reduced NADPH---hemoprotein reductase] + Oxygen <=> Taxifolin + [Oxidized NADPH---hemoprotein reductase] + H2O (R03124, EC 1.14.14.82). Catalysed by flavonoid 3'-monooxygenase: TT7 (121762367).
* Dihydrokaempferol <=> cis-3,4-Leucopelargonidin. cis-3,4-Leucopelargonidin + 2-Oxoglutarate + Oxygen <=> Dihydrokaempferol + Succinate + CO2 + H2O (R06540, EC 1.14.20.4). Catalysed by anthocyanidin synthase: 121767670, 121771996, 121788881.
* Caffeate <=> Ferulate. S-Adenosyl-L-methionine + Caffeate <=> S-Adenosyl-L-homocysteine + Ferulate (R03366, EC 2.1.1.68). Catalysed by caffeic acid 3-O-methyltransferase / acetylserotonin O-methyltransferase / flavone 3'-O-methyltransferase: 121755989, 121781296, 121792982, 121793860.
* Ferulate <=> Feruloyl-CoA. ATP + Ferulate + CoA <=> AMP + Diphosphate + Feruloyl-CoA (R02194, EC 6.2.1.12). Catalysed by 4-coumarate--CoA ligase: 121741107, 121742024, 121742999, 121745006, 121748855, 121750221, 121751241, 121761224, 121764022, 121779380, 121780536, 121781453, 121781968, 121783754, 121790588, 121791254, 121794624, 121795756, 121798370, 121802256, 121802833, 121804700, 121806031, 121806271, 121808122.
* 5-Hydroxyferuloyl-CoA <=> 5-Hydroxyconiferaldehyde. 5-Hydroxyferuloyl-CoA + NADPH + H+ <=> 5-Hydroxyconiferaldehyde + CoA + NADP+ (R06569, EC 1.2.1.44). Catalysed by cinnamoyl-CoA reductase: 121746677, 121750226.
* 5-Hydroxyferuloyl-CoA <=> Sinapoyl-CoA. 5-Hydroxyferuloyl-CoA + S-Adenosyl-L-methionine <=> Sinapoyl-CoA + S-Adenosyl-L-homocysteine (R06578, EC 2.1.1.104). Catalysed by caffeoyl-CoA O-methyltransferase: 121741086, 121753554, 121756814, 121802519, 121802888, 121802943, 121805966, 121807028.
* Sinapoyl-CoA <=> Sinapoyl aldehyde. Sinapoyl aldehyde + CoA + NADP+ <=> Sinapoyl-CoA + NADPH + H+ (R02220, EC 1.2.1.44). Catalysed by cinnamoyl-CoA reductase: 121746677, 121750226.
* Ferulate <=> 5-Hydroxyferulic acid. Ferulate + NADPH + H+ + Oxygen <=> 5-Hydroxyferulic acid + NADP+ + H2O (R07440, EC 1.14.13.-). Catalysed by ferulate-5-hydroxylase: 121746393, 121760322, 121764032, 121766578, 121769829.
* 5-Hydroxyferulic acid <=> Sinapate. S-Adenosyl-L-methionine + 5-Hydroxyferulic acid <=> S-Adenosyl-L-homocysteine + Sinapate (R02379, EC 2.1.1.68). Catalysed by caffeic acid 3-O-methyltransferase / acetylserotonin O-methyltransferase / flavone 3'-O-methyltransferase: 121755989, 121781296, 121792982, 121793860.
* Sinapate <=> Sinapoyl-CoA. ATP + Sinapate + CoA <=> AMP + Diphosphate + Sinapoyl-CoA (R02221, EC 6.2.1.12). Catalysed by 4-coumarate--CoA ligase: 121741107, 121742024, 121742999, 121745006, 121748855, 121750221, 121751241, 121761224, 121764022, 121779380, 121780536, 121781453, 121781968, 121783754, 121790588, 121791254, 121794624, 121795756, 121798370, 121802256, 121802833, 121804700, 121806031, 121806271, 121808122.
* 5-Hydroxyferulic acid <=> 5-Hydroxyferuloyl-CoA. 5-Hydroxyferulic acid + CoA + ATP <=> 5-Hydroxyferuloyl-CoA + AMP + Diphosphate (R06583, EC 6.2.1.12). Catalysed by 4-coumarate--CoA ligase: 121741107, 121742024, 121742999, 121745006, 121748855, 121750221, 121751241, 121761224, 121764022, 121779380, 121780536, 121781453, 121781968, 121783754, 121790588, 121791254, 121794624, 121795756, 121798370, 121802256, 121802833, 121804700, 121806031, 121806271, 121808122.
* 4-Coumaryl alcohol <=> p-Hydroxyphenyl lignin (R04007, EC 1.11.1.7). Catalysed by peroxidase: 121740806, 121741015, 121743630, 121743689, 121743816, 121744421, RHS18 (121744620), 121745066, 121745364, 121745601, 121746011, 121746825, 121748295, 121748620, 121750940, 121753209, 121753786, 121754132, 121754319, 121754665, 121754891, 121754956, 121755169, 121756009, 121756822, 121758073, 121758105, 121758110, 121758238, 121758382, 121758831, 121761238, 121761419, 121762775, 121762819, 121762967, 121763024, 121763629, 121763689, 121763699, 121766062, 121767204, 121767212, 121767253, 121767679, 121767705, 121768112, 121768412, 121769879, 121770180, 121770251, 121770878, 121770911, 121771157, 121771338, 121772187, 121773247, 121773295, 121773319, 121773460, 121773540, 121776130, 121776289, 121777075, 121777600, 121777975, 121778441, 121779474, 121780378, 121780747, 121781006, 121781550, 121782071, 121783432, 121783912, 121784407, 121785857, 121789053, 121789872, 121790513, 121792243, 121793461, 121793531, 121793876, 121793956, 121794932, 121795438, 121795928, 121796911, 121797996, 121798876, 121799002, 121799302, 121799433, 121800167, 121800252, 121801532, 121803225, 121803443, 121806868, 121807367, 121807900, 121808712, 121808721, 121809711, 121810437, 121810683, 121810801, 121810837, 121810968, 121811233; peroxiredoxin 6: PER1 (121794952), 121799784.
* 5-O-Caffeoylshikimic acid <=> Caffeate. 5-O-Caffeoylshikimic acid + H2O <=> Caffeate + Shikimate (R10701, EC 3.1.1.-). Catalysed by caffeoylshikimate esterase: 121743781, 121761108, 121769556, 121772409, 121775526, 121776599, 121787955, 121793500, 121795071, 121798639, 121801291, 121801458, 121810249.
* Coniferyl alcohol <=> Guaiacyl lignin (R02596, EC 1.11.1.7). Catalysed by peroxidase: 121740806, 121741015, 121743630, 121743689, 121743816, 121744421, RHS18, 121745066, 121745364, 121745601, 121746011, 121746825, 121748295, 121748620, 121750940, 121753209, 121753786, 121754132, 121754319, 121754665, 121754891, 121754956, 121755169, 121756009, 121756822, 121758073, 121758105, 121758110, 121758238, 121758382, 121758831, 121761238, 121761419, 121762775, 121762819, 121762967, 121763024, 121763629, 121763689, 121763699, 121766062, 121767204, 121767212, 121767253, 121767679, 121767705, 121768112, 121768412, 121769879, 121770180, 121770251, 121770878, 121770911, 121771157, 121771338, 121772187, 121773247, 121773295, 121773319, 121773460, 121773540, 121776130, 121776289, 121777075, 121777600, 121777975, 121778441, 121779474, 121780378, 121780747, 121781006, 121781550, 121782071, 121783432, 121783912, 121784407, 121785857, 121789053, 121789872, 121790513, 121792243, 121793461, 121793531, 121793876, 121793956, 121794932, 121795438, 121795928, 121796911, 121797996, 121798876, 121799002, 121799302, 121799433, 121800167, 121800252, 121801532, 121803225, 121803443, 121806868, 121807367, 121807900, 121808712, 121808721, 121809711, 121810437, 121810683, 121810801, 121810837, 121810968, 121811233; peroxiredoxin 6: PER1, 121799784.
* Sinapyl alcohol <=> Syringyl lignin (R03919, EC 1.11.1.7). Catalysed by peroxidase: 121740806, 121741015, 121743630, 121743689, 121743816, 121744421, RHS18, 121745066, 121745364, 121745601, 121746011, 121746825, 121748295, 121748620, 121750940, 121753209, 121753786, 121754132, 121754319, 121754665, 121754891, 121754956, 121755169, 121756009, 121756822, 121758073, 121758105, 121758110, 121758238, 121758382, 121758831, 121761238, 121761419, 121762775, 121762819, 121762967, 121763024, 121763629, 121763689, 121763699, 121766062, 121767204, 121767212, 121767253, 121767679, 121767705, 121768112, 121768412, 121769879, 121770180, 121770251, 121770878, 121770911, 121771157, 121771338, 121772187, 121773247, 121773295, 121773319, 121773460, 121773540, 121776130, 121776289, 121777075, 121777600, 121777975, 121778441, 121779474, 121780378, 121780747, 121781006, 121781550, 121782071, 121783432, 121783912, 121784407, 121785857, 121789053, 121789872, 121790513, 121792243, 121793461, 121793531, 121793876, 121793956, 121794932, 121795438, 121795928, 121796911, 121797996, 121798876, 121799002, 121799302, 121799433, 121800167, 121800252, 121801532, 121803225, 121803443, 121806868, 121807367, 121807900, 121808712, 121808721, 121809711, 121810437, 121810683, 121810801, 121810837, 121810968, 121811233; peroxiredoxin 6: PER1, 121799784.
* 2,3-Bisphospho-D-glycerate <=> 2-Phospho-D-glycerate. 2,3-Bisphospho-D-glycerate + H2O <=> 2-Phospho-D-glycerate + Orthophosphate (R09532, EC 3.1.3.80). Catalysed by multiple inositol-polyphosphate phosphatase / 2,3-bisphosphoglycerate 3-phosphatase: 121744254, 121761912.
* D-Fructose 6-phosphate <=> D-Fructose 1,6-bisphosphate. Diphosphate + D-Fructose 6-phosphate <=> Orthophosphate + D-Fructose 1,6-bisphosphate (R00764, EC 2.7.1.90). Catalysed by diphosphate-dependent phosphofructokinase: 121747770, 121759680, 121773239, 121775866, 121804526, 121809953.
* D-Ribulose 5-phosphate <=> D-Ribulose. ATP + D-Ribulose <=> ADP + D-Ribulose 5-phosphate (R01526, EC 2.7.1.47). Catalysed by D-ribulokinase: 121795763; D-ribulokinase: XK-1 (121807704).
* GTP <=> GMP. GTP + H2O <=> GMP + Diphosphate (R00426, EC 3.6.1.9). Catalysed by ectonucleotide pyrophosphatase/phosphodiesterase family member 1/3: 121748759, 121752257, 121791656, 121804739, 121805192.
* GMP <=> GDP. GDP + H2O <=> GMP + Orthophosphate (R00328, EC 3.6.1.5). Catalysed by apyrase: 121794828, 121798092; apyrase: 121744475, 121775175, 121775216, 121775276, 121776092, 121777520, 121790147.
* GDP <=> GTP. GTP + H2O <=> GDP + Orthophosphate (R00335, EC 3.6.1.5). Catalysed by apyrase: 121794828, 121798092; apyrase: 121744475, 121775175, 121775216, 121775276, 121776092, 121777520, 121790147.
* GTP <=> Guanosine 3'-diphosphate 5'-triphosphate. ATP + GTP <=> AMP + Guanosine 3'-diphosphate 5'-triphosphate (R00429, EC 2.7.6.5). Catalysed by GTP pyrophosphokinase: 121741338, 121769152, 121772712, 121782435, CRSH (121784638), 121790279, 121794168, 121794461, 121797742, 121798564.
* Guanosine 3'-diphosphate 5'-triphosphate <=> Guanosine 3',5'-bis(diphosphate). Guanosine 3'-diphosphate 5'-triphosphate + H2O <=> Guanosine 3',5'-bis(diphosphate) + Orthophosphate (R03409, EC 3.6.1.11). Catalysed by exopolyphosphatase: 121776192.
* GDP <=> GTP. GTP + Pyruvate <=> GDP + Phosphoenolpyruvate (R00430, EC 2.7.1.40). Catalysed by pyruvate kinase: 121746576, 121747959, 121748428, 121748451, 121750369, 121750642, 121752144, 121752371, 121755090, 121759416, 121762603, 121766026, 121767098, 121768280, 121768713, 121770606, 121772150, 121775593, 121775735, 121778090, 121784676, 121785043, 121785751, 121789532, 121789618, 121794665, 121797984, 121798815, 121801965, 121803025, 121804975, 121807743, 121809287, 121809591.
* GTP <=> 3',5'-Cyclic GMP. GTP <=> 3',5'-Cyclic GMP + Diphosphate (R00434, EC 4.6.1.2). Catalysed by phytosulfokine receptor 1: 121768992, 121770817; leucine-rich repeat receptor-like protein kinase PEPR: 121742603, 121744054, 121767898, 121771451, 121788507.
* Guanine <=> GMP. GMP + Diphosphate <=> Guanine + 5-Phospho-alpha-D-ribose 1-diphosphate (R01229, EC 2.4.2.8). Catalysed by hypoxanthine phosphoribosyltransferase: 121802186, 121809510.
* Xanthine <=> Xanthosine 5'-phosphate. Xanthosine 5'-phosphate + Diphosphate <=> Xanthine + 5-Phospho-alpha-D-ribose 1-diphosphate (R02142, EC 2.4.2.8). Catalysed by hypoxanthine phosphoribosyltransferase: 121802186, 121809510.
* Xanthosine 5'-phosphate <=> Xanthosine. Xanthosine 5'-phosphate + H2O <=> Xanthosine + Orthophosphate (R02719, EC 3.1.3.5). Catalysed by 5'/3'-nucleotidase: 121767157, 121772248, 121776232, 121783813, 121797171, 121797408, 121801177, 121805122, 121808637, 121809763.
* 1,7-Dimethylxanthine <=> 1,7-Dimethyluric acid. 1,7-Dimethylxanthine + Oxygen + H2O <=> 1,7-Dimethyluric acid + Hydrogen peroxide (R07977, EC 1.17.3.2). Catalysed by xanthine dehydrogenase/oxidase: 121753030, 121792706.
* dGTP <=> dGMP. dGTP + H2O <=> dGMP + Diphosphate (R01855, EC 3.6.1.-). Catalysed by XTP/dITP diphosphohydrolase: 121802308, 121808518.
* Deoxyguanosine <=> dGMP. dGMP + H2O <=> Deoxyguanosine + Orthophosphate (R01968, EC 3.1.3.5, 3.1.3.89). Catalysed by 5'/3'-nucleotidase: 121767157, 121772248, 121776232, 121783813, 121797171, 121797408, 121801177, 121805122, 121808637, 121809763; 5'-deoxynucleotidase: 121769361, 121799397.
* Dihydrofolate <=> Folate. Dihydrofolate + NAD+ <=> Folate + NADH + H+ (R02235, EC 1.5.1.3). Catalysed by dihydrofolate reductase / thymidylate synthase: 121753989, 121758822.
* Folate <=> Tetrahydrofolate. Tetrahydrofolate + 2 NAD+ <=> Folate + 2 NADH + 2 H+ (R00937, EC 1.5.1.3). Catalysed by dihydrofolate reductase / thymidylate synthase: 121753989, 121758822.
* Tetrahydrofolate <=> 10-Formyltetrahydrofolate. 10-Formyltetrahydrofolate + H2O <=> Formate + Tetrahydrofolate (R00944, EC 3.5.1.10). Catalysed by formyltetrahydrofolate deformylase: 121799346.
* Folinic acid <=> 5,10-Methenyltetrahydrofolate. ATP + Folinic acid + H+ <=> ADP + Orthophosphate + 5,10-Methenyltetrahydrofolate (R02301, EC 6.3.3.2). Catalysed by 5-formyltetrahydrofolate cyclo-ligase: 121746531, COG0212 (121780004), 121782773, 121787658.
* Tetrahydrofolate <=> 10-Formyltetrahydrofolate. L-Methionyl-tRNA + 10-Formyltetrahydrofolate <=> Tetrahydrofolate + N-Formylmethionyl-tRNA (R03940, EC 2.1.2.9). Catalysed by methionyl-tRNA formyltransferase: 121773320, 121777804, 121790980.
* Tetrahydrofolate <=> 5,10-Methenyltetrahydrofolate. 5'-Phosphoribosylglycinamide + 5,10-Methenyltetrahydrofolate + H2O <=> 5'-Phosphoribosyl-N-formylglycinamide + Tetrahydrofolate (R04326, EC 2.1.2.2). Catalysed by phosphoribosylglycinamide formyltransferase: 121746854, 121785808.
* Folate <=> Tetrahydrofolate. Tetrahydrofolate + 2 NADP+ <=> Folate + 2 NADPH + 2 H+ (R00940, EC 1.5.1.3). Catalysed by dihydrofolate reductase / thymidylate synthase: 121753989, 121758822.
* Dihydrofolate <=> Folate. Dihydrofolate + NADP+ <=> Folate + NADPH + H+ (R02236, EC 1.5.1.3). Catalysed by dihydrofolate reductase / thymidylate synthase: 121753989, 121758822.
* Methanethiol <=> Hydrogen sulfide. Methanethiol + Oxygen + H2O <=> Hydrogen sulfide + Formaldehyde + Hydrogen peroxide (R01851, EC 1.8.3.4). Catalysed by methanethiol oxidase: 121773728, 121776221, 121802414, 121809305.
* Thiosulfate <=> Sulfite. Thiosulfate + Cyanide ion <=> Sulfite + Thiocyanate (R01931, EC 2.8.1.1). Catalysed by thiosulfate/3-mercaptopyruvate sulfurtransferase: 121753918, 121758449, 121804652, 121806483.
* Sulfate <=> Adenylyl sulfate. ADP + Sulfate <=> Orthophosphate + Adenylyl sulfate (R00530, EC 2.7.7.5). Catalysed by sulfate adenylyltransferase (ADP) / adenylylsulfatase: 121744153, 121757493.
* ADP <=> AMP. ADP + H2O <=> AMP + Orthophosphate (R00122, EC 3.6.1.5). Catalysed by apyrase: 121794828, 121798092; apyrase: 121744475, 121775175, 121775216, 121775276, 121776092, 121777520, 121790147.
* AMP <=> Adenosine. ATP + Adenosine <=> ADP + AMP (R00185, EC 2.7.1.20). Catalysed by adenosine kinase: 121748469, 121762627, 121787493.
* AMP <=> Adenine. AMP + Diphosphate <=> Adenine + 5-Phospho-alpha-D-ribose 1-diphosphate (R00190, EC 2.4.2.7). Catalysed by adenine phosphoribosyltransferase: 121756301, 121759546, 121796115, 121797182, 121801396, 121801629, 121802264, 121802611, 121806406, 121806737.
* ATP <=> AMP. ATP + H2O <=> AMP + Diphosphate (R00087, EC 3.6.1.9). Catalysed by ectonucleotide pyrophosphatase/phosphodiesterase family member 1/3: 121748759, 121752257, 121791656, 121804739, 121805192.
* dATP <=> dADP. dATP + Pyruvate <=> dADP + Phosphoenolpyruvate (R01138, EC 2.7.1.40). Catalysed by pyruvate kinase: 121746576, 121747959, 121748428, 121748451, 121750369, 121750642, 121752144, 121752371, 121755090, 121759416, 121762603, 121766026, 121767098, 121768280, 121768713, 121770606, 121772150, 121775593, 121775735, 121778090, 121784676, 121785043, 121785751, 121789532, 121789618, 121794665, 121797984, 121798815, 121801965, 121803025, 121804975, 121807743, 121809287, 121809591.
* dADP <=> dAMP. ATP + dAMP <=> ADP + dADP (R01547, EC 2.7.4.3). Catalysed by adenylate kinase: 121746659, 121746673, 121750461, 121752513, 121761202, 121762921, 121766008, 121766035, 121778361, 121781408, 121785498, 121785792, 121788039, 121788370, 121791511, 121793281, 121803100, 121805558, 121806325; adenylate kinase: 121746216, 121811249.
* dAMP <=> Deoxyadenosine. dAMP + H2O <=> Deoxyadenosine + Orthophosphate (R02088, EC 3.1.3.5, 3.1.3.89). Catalysed by 5'/3'-nucleotidase: 121767157, 121772248, 121776232, 121783813, 121797171, 121797408, 121801177, 121805122, 121808637, 121809763; 5'-deoxynucleotidase: 121769361, 121799397.
* Sulfate <=> Adenylyl sulfate. Adenylyl sulfate + H2O <=> AMP + Sulfate (R00531, EC 3.6.2.1). Catalysed by sulfate adenylyltransferase (ADP) / adenylylsulfatase: 121744153, 121757493.
* Sulfite <=> Sulfate. Sulfite + Oxygen + H2O <=> Sulfate + Hydrogen peroxide (R00533, EC 1.8.3.1). Catalysed by sulfite oxidase: 121748728, 121750923, 121762147, 121764073.
* S-Sulfanylglutathione <=> Sulfite. S-Sulfanylglutathione + Oxygen + H2O <=> Glutathione + Sulfite (R08678, EC 1.13.11.18). Catalysed by sulfur dioxygenase: 121769448, 121772545.
* L-Methionine <=> Methanethiol. L-Methionine + H2O <=> Methanethiol + Ammonia + 2-Oxobutanoate (R00654, EC 4.4.1.11). Catalysed by methionine-gamma-lyase: 121753528, 121756487, 121759451, 121769209, 121770755.
* L-Methionine <=> 4-Methylthio-2-oxobutanoic acid. L-Methionine + Indolepyruvate <=> 4-Methylthio-2-oxobutanoic acid + L-Tryptophan (R12055, EC 2.6.1.-). Catalysed by aromatic aminotransferase: 121797177, 121800265.
* Phytyl diphosphate <=> Geranylgeranyl diphosphate. Geranylgeranyl diphosphate + 3 H+ + 3 NADPH <=> Phytyl diphosphate + 3 NADP+ (R02063, EC 1.3.1.83). Catalysed by geranylgeranyl diphosphate/geranylgeranyl-bacteriochlorophyllide a reductase: 121755671, 121758317, 121761887, 121765547.
* 1-(5'-Phosphoribosyl)-5-amino-4-imidazolecarboxamide <=> 5-Amino-4-imidazolecarboxyamide. 1-(5'-Phosphoribosyl)-5-amino-4-imidazolecarboxamide + Diphosphate <=> 5-Amino-4-imidazolecarboxyamide + 5-Phospho-alpha-D-ribose 1-diphosphate (R04378, EC 2.4.2.7). Catalysed by adenine phosphoribosyltransferase: 121756301, 121759546, 121796115, 121797182, 121801396, 121801629, 121802264, 121802611, 121806406, 121806737.
* IMP <=> Hypoxanthine. IMP + Diphosphate <=> Hypoxanthine + 5-Phospho-alpha-D-ribose 1-diphosphate (R01132, EC 2.4.2.8). Catalysed by hypoxanthine phosphoribosyltransferase: 121802186, 121809510.
* Dimethylallyl diphosphate <=> tRNA containing 6-isopentenyladenosine. Dimethylallyl diphosphate + tRNA adenine <=> Diphosphate + tRNA containing 6-isopentenyladenosine (R01122, EC 2.5.1.75). Catalysed by tRNA dimethylallyltransferase: 121742448, 121743211, 121769038, 121772525.
* Dimethylallyl diphosphate <=> Isopentenyladenosine-5'-triphosphate. Dimethylallyl diphosphate + ATP <=> Isopentenyladenosine-5'-triphosphate + Diphosphate (R08051, EC 2.5.1.112). Catalysed by adenylate dimethylallyltransferase (cytokinin synthase): 121747341, 121751251, 121764038, 121767394, 121767930, 121791723, 121793788, 121799605, 121800333, 121802290.
* Isopentenyladenosine-5'-triphosphate <=> trans-Zeatin riboside triphosphate. Isopentenyladenosine-5'-triphosphate + [Reduced NADPH---hemoprotein reductase] + Oxygen <=> trans-Zeatin riboside triphosphate + [Oxidized NADPH---hemoprotein reductase] + H2O (R08053). Catalysed by cytokinin trans-hydroxylase: 121772748, 121773834.
* 3-Methyl-2-oxobutanoic acid <=> [Dihydrolipoyllysine-residue (2-methylpropanoyl)transferase] S-(2-methylpropanoyl)dihydrolipoyllysine. 3-Methyl-2-oxobutanoic acid + Enzyme N6-(lipoyl)lysine <=> [Dihydrolipoyllysine-residue (2-methylpropanoyl)transferase] S-(2-methylpropanoyl)dihydrolipoyllysine + CO2 (R01701, EC 1.2.4.4). Catalysed by 2-oxoisovalerate dehydrogenase E1 component subunit alpha: 121768750, 121772383, 121778616, 121783020, 121785939, 121810693; 2-oxoisovalerate dehydrogenase E1 component subunit beta: 121767141.
* 2-Oxobutanoate <=> 2-(alpha-Hydroxypropyl)thiamine diphosphate. 2-Oxobutanoate + Thiamin diphosphate <=> 2-(alpha-Hydroxypropyl)thiamine diphosphate + CO2 (R10996, EC 1.2.4.4). Catalysed by 2-oxoisovalerate dehydrogenase E1 component subunit alpha: 121768750, 121772383, 121778616, 121783020, 121785939, 121810693; 2-oxoisovalerate dehydrogenase E1 component subunit beta: 121767141.
* 2-(alpha-Hydroxypropyl)thiamine diphosphate <=> Enzyme N6-(S-propyldihydrolipoyl)lysine. 2-(alpha-Hydroxypropyl)thiamine diphosphate + Enzyme N6-(lipoyl)lysine <=> Enzyme N6-(S-propyldihydrolipoyl)lysine + Thiamin diphosphate (R10997, EC 1.2.4.4). Catalysed by 2-oxoisovalerate dehydrogenase E1 component subunit alpha: 121768750, 121772383, 121778616, 121783020, 121785939, 121810693; 2-oxoisovalerate dehydrogenase E1 component subunit beta: 121767141.
* (S)-3-Methyl-2-oxopentanoic acid <=> [Dihydrolipoyllysine-residue (2-methylpropanoyl)transferase] S-(2-methylbutanoyl)dihydrolipoyllysine. (S)-3-Methyl-2-oxopentanoic acid + Enzyme N6-(lipoyl)lysine <=> [Dihydrolipoyllysine-residue (2-methylpropanoyl)transferase] S-(2-methylbutanoyl)dihydrolipoyllysine + CO2 (R04225, EC 1.2.4.4). Catalysed by 2-oxoisovalerate dehydrogenase E1 component subunit alpha: 121768750, 121772383, 121778616, 121783020, 121785939, 121810693; 2-oxoisovalerate dehydrogenase E1 component subunit beta: 121767141.
* (S)-2-Methylbutanoyl-CoA <=> [Dihydrolipoyllysine-residue (2-methylpropanoyl)transferase] S-(2-methylbutanoyl)dihydrolipoyllysine. (S)-2-Methylbutanoyl-CoA + Enzyme N6-(dihydrolipoyl)lysine <=> CoA + [Dihydrolipoyllysine-residue (2-methylpropanoyl)transferase] S-(2-methylbutanoyl)dihydrolipoyllysine (R03174, EC 2.3.1.168). Catalysed by 2-oxoisovalerate dehydrogenase E2 component (dihydrolipoyl transacylase): 121759317, 121807917.
* alpha-D-Glucose <=> D-Fructose (R00878, EC 5.3.1.5). Catalysed by xylose isomerase: 121748283, 121750131.
* D-Fructose <=> D-Fructose 6-phosphate. ATP + D-Fructose <=> ADP + D-Fructose 6-phosphate (R00760, EC 2.7.1.1, 2.7.1.4). Catalysed by hexokinase: 121747304, 121750422, HKL3, 121770494, 121778386, 121780758, 121782174, 121782175, 121789232, 121796325, 121800083, 121811035; fructokinase: 121753592, 121757340, 121758532, 121762076, 121775048, 121775463, 121777052, 121777523, 121788807, 121790299, 121791280, 121797255, 121801610.
* D-Fructose 1-phosphate <=> Glycerone phosphate. D-Fructose 1-phosphate <=> Glycerone phosphate + D-Glyceraldehyde (R02568, EC 4.1.2.13). Catalysed by fructose-bisphosphate aldolase, class I: 121747935, 121748561, 121751353, 121756025, 121756361, 121758701, 121762625, 121763913, 121767195, 121771570, 121780044, 121782961, 121786309, 121792180, 121795498, 121799054.
* alpha-D-Glucose <=> beta-D-Glucose (R01602, EC 5.1.3.3). Catalysed by aldose 1-epimerase: 121749538, 121753122, 121761033, 121768119, 121771355, 121805238.
* beta-D-Glucose <=> beta-D-Glucose 6-phosphate. ATP + beta-D-Glucose <=> ADP + beta-D-Glucose 6-phosphate (R01600, EC 2.7.1.1). Catalysed by hexokinase: 121747304, 121750422, HKL3, 121770494, 121778386, 121780758, 121782174, 121782175, 121789232, 121796325, 121800083, 121811035.
* CTP <=> CMP. CTP + H2O <=> CMP + Diphosphate (R00515, EC 3.6.1.9). Catalysed by ectonucleotide pyrophosphatase/phosphodiesterase family member 1/3: 121748759, 121752257, 121791656, 121804739, 121805192.
* CMP <=> Cytidine. CMP + H2O <=> Cytidine + Orthophosphate (R00511, EC 3.1.3.5, 3.1.3.91). Catalysed by 5'/3'-nucleotidase: 121767157, 121772248, 121776232, 121783813, 121797171, 121797408, 121801177, 121805122, 121808637, 121809763; 7-methylguanosine nucleotidase: 121749475, 121778960.
* Cytidine <=> Uridine. Cytidine + H2O <=> Uridine + Ammonia (R01878, EC 3.5.4.5). Catalysed by cytidine deaminase: 121796281, 121801368.
* Uridine <=> Uracil. Uridine + H2O <=> Uracil + D-Ribose (R01080, EC 3.2.2.3). Catalysed by uridine nucleosidase: 121797321, 121801379, URH2 (121808349).
* Malonate <=> Malonyl-CoA. ATP + Malonate + CoA <=> AMP + Diphosphate + Malonyl-CoA (R12300, EC 6.2.1.76, 6.2.1.-). Catalysed by malonyl-CoA/methylmalonyl-CoA synthetase: 121795102, 121797834.
* Uracil <=> Pseudouridine 5'-phosphate. Uracil + D-Ribose 5-phosphate <=> Pseudouridine 5'-phosphate + H2O (R01055, EC 4.2.1.70). Catalysed by pseudouridylate synthase: 121746396, 121750138.
* CMP <=> Cytidine. ATP + Cytidine <=> ADP + CMP (R00513, EC 2.7.1.48). Catalysed by uridine kinase: 121747990, 121752115, 121755089, 121756351, 121758700, 121759550, 121760162, 121765497, 121768661, 121771574, 121787852, 121793026, 121802807, 121806860.
* CMP <=> Cytidine. UTP + Cytidine <=> UDP + CMP (R00516). Catalysed by uridine kinase: 121747990, 121752115, 121755089, 121756351, 121758700, 121759550, 121760162, 121765497, 121768661, 121771574, 121787852, 121793026, 121802807, 121806860.
* CMP <=> Cytidine. GTP + Cytidine <=> GDP + CMP (R00517, EC 2.7.1.48). Catalysed by uridine kinase: 121747990, 121752115, 121755089, 121756351, 121758700, 121759550, 121760162, 121765497, 121768661, 121771574, 121787852, 121793026, 121802807, 121806860.
* CMP <=> Cytidine. dATP + Cytidine <=> dADP + CMP (R01548). Catalysed by uridine kinase: 121747990, 121752115, 121755089, 121756351, 121758700, 121759550, 121760162, 121765497, 121768661, 121771574, 121787852, 121793026, 121802807, 121806860.
* CMP <=> Cytidine. dGTP + Cytidine <=> dGDP + CMP (R02091). Catalysed by uridine kinase: 121747990, 121752115, 121755089, 121756351, 121758700, 121759550, 121760162, 121765497, 121768661, 121771574, 121787852, 121793026, 121802807, 121806860.
* CMP <=> Cytidine. dCTP + Cytidine <=> dCDP + CMP (R02371). Catalysed by uridine kinase: 121747990, 121752115, 121755089, 121756351, 121758700, 121759550, 121760162, 121765497, 121768661, 121771574, 121787852, 121793026, 121802807, 121806860.
* CMP <=> Cytidine. dUTP + Cytidine <=> dUDP + CMP (R02372). Catalysed by uridine kinase: 121747990, 121752115, 121755089, 121756351, 121758700, 121759550, 121760162, 121765497, 121768661, 121771574, 121787852, 121793026, 121802807, 121806860.
* CTP <=> CDP. CTP + H2O <=> CDP + Orthophosphate (R00569, EC 3.6.1.5). Catalysed by apyrase: 121794828, 121798092; apyrase: 121744475, 121775175, 121775216, 121775276, 121776092, 121777520, 121790147.
* CDP <=> CMP. ATP + CMP <=> ADP + CDP (R00512, EC 2.7.4.14). Catalysed by UMP-CMP kinase: 121743051, 121752177, 121752245, 121774063, 121777549, 121779653, 121782613, 121790823, 121792608, 121804408, 121808404, 121811074.
* CDP <=> CMP. CDP + H2O <=> CMP + Orthophosphate (R00514, EC 3.6.1.5). Catalysed by apyrase: 121794828, 121798092; apyrase: 121744475, 121775175, 121775216, 121775276, 121776092, 121777520, 121790147.
* dCTP <=> dCMP. dCTP + H2O <=> dCMP + Diphosphate (R01668, EC 3.6.1.12). Catalysed by dCTP diphosphatase: 121762857.
* UTP <=> UDP. UTP + H2O <=> UDP + Orthophosphate (R00159, EC 3.6.1.5). Catalysed by apyrase: 121794828, 121798092; apyrase: 121744475, 121775175, 121775216, 121775276, 121776092, 121777520, 121790147.
* dUDP <=> dUMP. ATP + dUMP <=> ADP + dUDP (R02098, EC 2.7.4.9). Catalysed by dTMP kinase: 121743044, 121796364, 121799173.
* dUMP <=> dCMP. dCMP + H2O <=> dUMP + Ammonia (R01663, EC 3.5.4.12). Catalysed by dCMP deaminase: 121746544.
* Cadaverine <=> 5-Aminopentanal. Cadaverine + H2O + Oxygen <=> 5-Aminopentanal + Ammonia + Hydrogen peroxide (R06740, EC 1.4.3.21). Catalysed by primary-amine oxidase: 121741046, 121742352, 121743652, 121745155, 121748467, 121783690, 121787762, 121797409, 121798223, 121799691.
* (S)-2,3,4,5-Tetrahydropyridine-2-carboxylate <=> L-Pipecolate. L-Pipecolate + Oxygen <=> (S)-2,3,4,5-Tetrahydropyridine-2-carboxylate + Hydrogen peroxide (R02204, EC 1.5.3.7). Catalysed by sarcosine oxidase / L-pipecolate oxidase: 121751991, 121784701.
* L-Serine <=> D-Serine (R00589, EC 5.1.1.18). Catalysed by serine racemase: 121792327.
* L-Serine <=> 5,10-Methylenetetrahydromethanopterin. L-Serine + 5,6,7,8-Tetrahydromethanopterin <=> 5,10-Methylenetetrahydromethanopterin + Glycine + H2O (R09099, EC 2.1.2.1). Catalysed by glycine hydroxymethyltransferase: 121742066, 121745007, 121751989, 121753867, 121773290, 121777700, 121779867, 121782507, 121784750, 121792776, 121796104, 121799846, 121802117, 121808023.
* Chitin <=> N-Acetyl-D-glucosamine. Chitin + H2O <=> N-Acetyl-D-glucosamine + Chitin (R01206, EC 3.2.1.14). Catalysed by chitinase: 121744423, 121744428, 121750464, 121761657, 121762032, 121763171, 121763300, 121768013, 121773879, 121774238, 121774747, 121775774, 121776304, 121776305, 121776306, 121776307, 121777970, 121796532, 121797112, 121803259, 121803280, 121803852, 121807744, 121807745, 121808426, 121808824, 121808845.
* Chitin <=> Chitobiose. Chitin + H2O <=> Chitobiose + Chitin (R02334, EC 3.2.1.14). Catalysed by chitinase: 121744423, 121744428, 121750464, 121761657, 121762032, 121763171, 121763300, 121768013, 121773879, 121774238, 121774747, 121775774, 121776304, 121776305, 121776306, 121776307, 121777970, 121796532, 121797112, 121803259, 121803280, 121803852, 121807744, 121807745, 121808426, 121808824, 121808845.
* Chitobiose <=> N-Acetyl-D-glucosamine. Chitobiose + H2O <=> 2 N-Acetyl-D-glucosamine (R00022, EC 3.2.1.52). Catalysed by hexosaminidase: 121752078, 121752079, 121774753, 121775156, 121777512, 121777632, 121780155, 121782925, 121784665, 121784666, 121791188, 121804426.
* Uroporphyrinogen I <=> Coproporphyrinogen I. Uroporphyrinogen I <=> Coproporphyrinogen I + 4 CO2 (R04972, EC 4.1.1.37). Catalysed by uroporphyrinogen decarboxylase: 121802328, 121802758, 121808581, 121809678, 121809928.
* Protoporphyrin <=> Magnesium protoporphyrin. ATP + Protoporphyrin + Magnesium cation + H2O <=> ADP + Orthophosphate + Magnesium protoporphyrin + 2 H+ (R03877, EC 6.6.1.1). Catalysed by magnesium chelatase subunit H: 121795088, 121798743; magnesium chelatase subunit D: 121746735, 121750724; magnesium chelatase subunit I: 121742014, 121743482, 121773244.
* Magnesium protoporphyrin <=> Magnesium protoporphyrin monomethyl ester. S-Adenosyl-L-methionine + Magnesium protoporphyrin <=> S-Adenosyl-L-homocysteine + Magnesium protoporphyrin monomethyl ester (R04237, EC 2.1.1.11). Catalysed by magnesium-protoporphyrin O-methyltransferase: 121746714, 121751902.
